NAD de novo biosynthesis IV (anaerobic) in an organism or community that the file does not name
Subsystem of Borkfalkia_sp904373255_corn_gapFilled_adapted (ParkinsonLab/Chicken_microbiome), a genome-scale metabolic model of an organism or community that the file does not name. It holds 3 reactions and 2 genes.

1. deamido-NAD+:ammonia ligase (AMP-forming), EC 6.3.5.1
   ATP + NH3 + Deamido-NAD -> 2 H+ + NAD + AMP + PPi  (cytosol)
   Genes: k141_205_11377_13242

2. Deamido-NAD+:L-glutamine amido-ligase (AMP-forming), EC 6.3.5.1
   H2O + ATP + Deamido-NAD + L-Glutamine -> 2 H+ + NAD + AMP + PPi + L-Glutamate  (cytosol)
   Genes: k141_205_11377_13242

3. glycerone phosphate:iminosuccinate alkyltransferase (cyclizing), EC 2.5.1.72
   Iminoaspartate + Glycerone-phosphate -> 2 H2O + Phosphate + Quinolinate  (cytosol)
   Genes: k141_224_718_5